Cardiolipin Biosynthesis CL(14:0/14:0/18:2(9Z,12Z)/22:5(7Z,10Z,13Z,16Z,19Z)) (SMP0198970)

Organism: Homo sapiens
Category: Metabolic

Summary:
Cardiolipin (CL) is an important component of the inner mitochondrial membrane where it constitutes about 20% of the total lipid composition. It is essential for the optimal function of numerous enzymes that are involved in mitochondrial energy metabolism (Wikipedia). Cardiolipin biosynthesis occurs mainly in the mitochondria, but there also exists an alternative synthesis route for CDP-diacylglycerol that takes place in the endoplasmic reticulum. This second route may supplement this pathway. All membrane-localized enzymes are coloured dark green in the image. First, dihydroxyacetone phosphate (or glycerone phosphate) from glycolysis is used by the cytosolic enzyme glycerol-3-phosphate dehydrogenase [NAD(+)] to synthesize sn-glycerol 3-phosphate. Second, the mitochondrial outer membrane enzyme glycerol-3-phosphate acyltransferase esterifies an acyl-group to the sn-1 position of sn-glycerol 3-phosphate to form 1-acyl-sn-glycerol 3-phosphate (lysophosphatidic acid or LPA). Third, the enzyme 1-acyl-sn-glycerol-3-phosphate acyltransferase converts LPA into phosphatidic acid (PA or 1,2-diacyl-sn-glycerol 3-phosphate) by esterifying an acyl-group to the sn-2 position of the glycerol backbone. PA is then transferred to the inner mitochondrial membrane to continue cardiolipin synthesis. Fourth, magnesium-dependent phosphatidate cytidylyltransferase catalyzes the conversion of PA into CDP-diacylglycerol. Fifth, CDP-diacylglycerol--glycerol-3-phosphate 3-phosphatidyltransferase synthesizes phosphatidylglycerophosphate (PGP). Sixth, phosphatidylglycerophosphatase and protein-tyrosine phosphatase dephosphorylates PGP to form phosphatidylglycerol (PG). Last, cardiolipin synthase catalyzes the synthesis of cardiolipin by transferring a phosphatidyl group from a second CDP-diacylglycerol to PG. It requires a divalent metal cation cofactor.

Proteins:
Glycerol-3-phosphate dehydrogenase [NAD(+)], cytoplasmic (GPD1, P21695); 1-Acyl-sn-glycerol-3-phosphate acyltransferase epsilon (AGPAT5, Q9NUQ2); Phosphatidate cytidylyltransferase 2 (CDS2, O95674); CDP-diacylglycerol--glycerol-3-phosphate 3-phosphatidyltransferase, mitochondrial (PGS1, Q32NB8); Phosphatidylglycerophosphatase and protein-tyrosine phosphatase 1 (PTPMT1, Q8WUK0); Cardiolipin synthase (CRLS1, Q9UJA2); Glycerol-3-phosphate acyltransferase

Genes in the diagram:
GPAM

Metabolites:
CDP-DG(14:0/14:0); CDP-DG(18:2(9Z,12Z)/22:5(7Z,10Z,13Z,16Z,19Z)); Coenzyme A; Cytidine monophosphate; Cytidine triphosphate; Dihydroxyacetone phosphate; Glycerol 3-phosphate; Hydrogen Ion; LysoPA(14:0/0:0); NAD; NADH; PA(14:0/14:0); PG(16:0/16:0); PGP(14:0/14:0); Phosphate; Pyrophosphate; Tetradecanoyl-CoA ; Water

Reactions among these elements:
1. Dihydroxyacetone phosphate + NADH => Glycerol 3-phosphate + NAD; catalyst: Glycerol-3-phosphate dehydrogenase [NAD(+)], cytoplasmic (GPD1)
2. CDP-DG(14:0/14:0) + Glycerol 3-phosphate => PGP(14:0/14:0) + Cytidine monophosphate; catalyst: CDP-diacylglycerol--glycerol-3-phosphate 3-phosphatidyltransferase, mitochondrial
3. Tetradecanoyl-CoA  + Glycerol 3-phosphate => Coenzyme A + LysoPA(14:0/0:0); catalyst: Glycerol-3-phosphate acyltransferase (GPAM), glycerol-3-phosphate acyltransferase
4. LysoPA(14:0/0:0) + Tetradecanoyl-CoA  => Coenzyme A + PA(14:0/14:0); catalyst: 1-Acyl-sn-glycerol-3-phosphate acyltransferase epsilon

References:
PMID 16678169, PMID 21173190, PMID 22409430, PMID 16460752, PMID 24549054, PMID 7772607, PMID 14702039, PMID 17974005